A KEGG organism pathway
Organism: Mycolicibacterium anyangense (Prokaryotes > Bacteria > Actinomycetota > Mycolicibacterium)
Projected from a reference pathway through KEGG orthologs, so not all of it need apply to this organism.

[Reaction sequence 1 (genes listed for only part of it)]
(1) trans-Cinnamate => cis-3-(3-Carboxyethenyl)-3,5-cyclohexadiene-1,2-diol. Reaction R06783. No gene is listed for this step.
(2) cis-3-(3-Carboxyethenyl)-3,5-cyclohexadiene-1,2-diol => trans-2,3-Dihydroxycinnamate. Reaction R06785. No gene is listed for this step.
(3) From the substrate of step 1: trans-Cinnamate => trans-3-Hydroxycinnamate. Reaction R06781. No gene is listed for this step.
(4) trans-3-Hydroxycinnamate => trans-2,3-Dihydroxycinnamate. trans-3-Hydroxycinnamate + Oxygen + NADH + H+ <=> trans-2,3-Dihydroxycinnamate + H2O + NAD+ (R06787, EC 1.14.13.127). Catalysed by 3-(3-hydroxy-phenyl)propionate hydroxylase: mhpA_1 (MANY_02520), mhpA_2 (MANY_44350).
(5) trans-2,3-Dihydroxycinnamate => 2-Hydroxy-6-ketononatrienedioate. trans-2,3-Dihydroxycinnamate + Oxygen <=> 2-Hydroxy-6-ketononatrienedioate (R06788, EC 1.13.11.16). Catalysed by 2,3-dihydroxyphenylpropionate 1,2-dioxygenase: mhpB (MANY_24520).
(6) 2-Hydroxy-6-ketononatrienedioate => 2-Hydroxy-2,4-pentadienoate. 2-Hydroxy-6-ketononatrienedioate + H2O <=> 2-Hydroxy-2,4-pentadienoate + Fumarate (R06789, EC 3.7.1.14). Catalysed by 2-hydroxy-6-oxonona-2,4-dienedioate hydrolase: MANY_24470.
(7) 2-Hydroxy-2,4-pentadienoate => 4-Hydroxy-2-oxopentanoate. 2-Hydroxy-2,4-pentadienoate + H2O <=> 4-Hydroxy-2-oxopentanoate (R02601, EC 4.2.1.80). Catalysed by 2-keto-4-pentenoate hydratase: MANY_01910, MANY_02540, MANY_32620.
(8) 4-Hydroxy-2-oxopentanoate => Acetaldehyde. Acetaldehyde + Pyruvate <=> 4-Hydroxy-2-oxopentanoate (R00750, EC 4.1.3.39). Catalysed by 4-hydroxy 2-oxovalerate aldolase: mhpE (MANY_02560), bphI-2 (MANY_32600).
(9) Acetaldehyde => Acetyl-CoA. Acetaldehyde + CoA + NAD+ <=> Acetyl-CoA + NADH + H+ (R00228, EC 1.2.1.10). Catalysed by acetaldehyde dehydrogenase / alcohol dehydrogenase: MANY_44700; acetaldehyde dehydrogenase: mhpF_1 (MANY_02550), mhpF_2 (MANY_32610).

[Reaction sequence 2 (genes listed for only part of it)]
(1) Toluene => Benzyl alcohol. Benzyl alcohol + 2 Oxidized ferredoxin + H2O <=> Toluene + Oxygen + 2 Reduced ferredoxin + 2 H+ (R02550, EC 1.14.13.-). Catalysed by toluene monooxygenase system protein A: MANY_23670; toluene monooxygenase system protein B: MANY_23680; toluene monooxygenase system ferredoxin subunit: MANY_23690; toluene monooxygenase system protein D: MANY_23700; toluene monooxygenase system protein E: MANY_23710.
(2) Benzyl alcohol => Benzaldehyde. Benzyl alcohol + NAD+ <=> Benzaldehyde + NADH + H+ (R01763, EC 1.1.1.90). Catalysed by aryl-alcohol dehydrogenase: MANY_26330.
(3) Benzaldehyde => Benzoate. Reaction R01419. No gene is listed for this step.

[Further reactions]
  2-Hydroxymuconate semialdehyde => 2-Hydroxy-2,4-pentadienoate. 2-Hydroxy-2,4-pentadienoate + Formate <=> 2-Hydroxymuconate semialdehyde + H2O (R02604, EC 3.7.1.9). Catalysed by 2-hydroxymuconate-semialdehyde hydrolase: MANY_01950.
  2-Hydroxy-5-methyl-cis,cis-muconic semialdehyde => 2-Hydroxy-cis-hex-2,4-dienoate. 2-Hydroxy-5-methyl-cis,cis-muconic semialdehyde + H2O <=> Formate + 2-Hydroxy-cis-hex-2,4-dienoate (R05865, EC 3.7.1.9). Catalysed by 2-hydroxymuconate-semialdehyde hydrolase: MANY_01950.
  4-Methylbenzyl alcohol => p-Tolualdehyde. 4-Methylbenzyl alcohol + NAD+ <=> p-Tolualdehyde + NADH + H+ (R05282, EC 1.1.1.90). Catalysed by aryl-alcohol dehydrogenase: MANY_26330.
  2-Methylbenzyl alcohol => 2-Methylbenzaldehyde. 2-Methylbenzyl alcohol + NAD+ <=> 2-Methylbenzaldehyde + NADH + H+ (R05348, EC 1.1.1.90). Catalysed by aryl-alcohol dehydrogenase: MANY_26330.
  3-Methylbenzyl alcohol => 3-Methylbenzaldehyde. 3-Methylbenzyl alcohol + NAD+ <=> 3-Methylbenzaldehyde + NADH + H+ (R05347, EC 1.1.1.90). Catalysed by aryl-alcohol dehydrogenase: MANY_26330.
  p-Cumate => cis-2,3-Dihydroxy-2,3-dihydro-p-cumate. p-Cumate + Oxygen + NADH + H+ <=> cis-2,3-Dihydroxy-2,3-dihydro-p-cumate + NAD+ (R05247, EC 1.14.12.25). Catalysed by p-cumate 2,3-dioxygenase subunit alpha: MANY_01940; p-cumate 2,3-dioxygenase subunit beta: MANY_01930.
  cis-2,3-Dihydroxy-2,3-dihydro-p-cumate => 2,3-Dihydroxy-p-cumate. cis-2,3-Dihydroxy-2,3-dihydro-p-cumate + NAD+ <=> 2,3-Dihydroxy-p-cumate + NADH + H+ (R05240, EC 1.3.1.58). Catalysed by 2,3-dihydroxy-2,3-dihydro-p-cumate dehydrogenase: MANY_01920.
  2-Hydroxycyclohexane-1-carbonyl-CoA => 2-Oxocyclohexane-1-carbonyl-CoA. 2-Hydroxycyclohexane-1-carbonyl-CoA + NAD+ <=> 2-Oxocyclohexane-1-carbonyl-CoA + NADH + H+ (R05582, EC 1.1.1.-). Catalysed by 2-hydroxycyclohexanecarboxyl-CoA dehydrogenase: MANY_01700, MANY_01740, MANY_04600.
  2-Oxocyclohexane-1-carbonyl-CoA => Pimeloyl-CoA. 2-Oxocyclohexane-1-carbonyl-CoA + H2O <=> Pimeloyl-CoA (R05592, EC 3.1.2.-). Catalysed by 2-ketocyclohexanecarboxyl-CoA hydrolase: menB_2 (MANY_02000).
  Succinate + 2-Hydroxy-2,4-pentadienoate => 2-Hydroxy-6-oxonona-2,4-diene-1,9-dioate. 2-Hydroxy-2,4-pentadienoate + Succinate <=> 2-Hydroxy-6-oxonona-2,4-diene-1,9-dioate + H2O (R02603, EC 3.7.1.14). Catalysed by 2-hydroxy-6-oxonona-2,4-dienedioate hydrolase: MANY_24470.
  2-Carboxy-2,5-dihydro-5-oxofuran-2-acetate => 2-Oxo-2,3-dihydrofuran-5-acetate. 2-Carboxy-2,5-dihydro-5-oxofuran-2-acetate <=> 2-Oxo-2,3-dihydrofuran-5-acetate + CO2 (R03470, EC 4.1.1.44). Catalysed by 4-carboxymuconolactone decarboxylase: pcaC_2 (MANY_31970), MANY_34130.
  Toluene => 3-Cresol. Toluene + Oxygen + NADPH + H+ <=> 3-Cresol + NADP+ + H2O (R03562, EC 1.14.13.-). Catalysed by toluene monooxygenase system protein A: MANY_23670; toluene monooxygenase system protein B: MANY_23680; toluene monooxygenase system ferredoxin subunit: MANY_23690; toluene monooxygenase system protein D: MANY_23700; toluene monooxygenase system protein E: MANY_23710.
  Toluene => 4-Cresol. Toluene + NADH + H+ + Oxygen <=> 4-Cresol + NAD+ + H2O (R05666, EC 1.14.13.236). Catalysed by toluene monooxygenase system protein A: MANY_23670; toluene monooxygenase system protein B: MANY_23680; toluene monooxygenase system ferredoxin subunit: MANY_23690; toluene monooxygenase system protein D: MANY_23700; toluene monooxygenase system protein E: MANY_23710.
  3,4-Dihydroxy-9,10-secoandrosta-1,3,5(10)-triene-9,17-dione => 3-Hydroxy-5,9,17-trioxo-4,5:9,10-disecoandrosta-1(10),2-dien-4-oate. 3,4-Dihydroxy-9,10-secoandrosta-1,3,5(10)-triene-9,17-dione + Oxygen <=> 3-Hydroxy-5,9,17-trioxo-4,5:9,10-disecoandrosta-1(10),2-dien-4-oate (R04597, EC 1.13.11.25). Catalysed by 3,4-dihydroxy-9,10-secoandrosta-1,3,5(10)-triene-9,17-dione 4,5-dioxygenase: MANY_12800, MANY_33050.
  3-Hydroxy-5,9,17-trioxo-4,5:9,10-disecoandrosta-1(10),2-dien-4-oate => 3-[(3aS,4S,7aS)-7a-Methyl-1,5-dioxo-octahydro-1H-inden-4-yl]propanoate. 3-Hydroxy-5,9,17-trioxo-4,5:9,10-disecoandrosta-1(10),2-dien-4-oate + H2O <=> 3-[(3aS,4S,7aS)-7a-Methyl-1,5-dioxo-octahydro-1H-inden-4-yl]propanoate + (2Z,4Z)-2-Hydroxyhexa-2,4-dienoate (R09883, EC 3.7.1.17). Catalysed by 4,5:9,10-diseco-3-hydroxy-5,9,17-trioxoandrosta-1(10),2-diene-4-oate hydrolase: mhpC (MANY_02510).
  2-Hydroxy-6-oxoocta-2,4,7-trienoate => Acrylic acid + 2-Hydroxy-2,4-pentadienoate. 2-Hydroxy-6-oxoocta-2,4,7-trienoate + H2O <=> 2-Hydroxy-2,4-pentadienoate + Acrylic acid (R05362, EC 3.7.1.9). Catalysed by 2-hydroxymuconate-semialdehyde hydrolase: MANY_01950.
  3-(3-Hydroxyphenyl)propanoic acid => 3-(2,3-Dihydroxyphenyl)propanoate. 3-(3-Hydroxyphenyl)propanoic acid + Oxygen + NADH + H+ <=> 3-(2,3-Dihydroxyphenyl)propanoate + H2O + NAD+ (R06786, EC 1.14.13.127). Catalysed by 3-(3-hydroxy-phenyl)propionate hydroxylase: mhpA_1, mhpA_2.
  3-(2,3-Dihydroxyphenyl)propanoate => 2-Hydroxy-6-oxonona-2,4-diene-1,9-dioate. 3-(2,3-Dihydroxyphenyl)propanoate + Oxygen <=> 2-Hydroxy-6-oxonona-2,4-diene-1,9-dioate (R04376, EC 1.13.11.16). Catalysed by 2,3-dihydroxyphenylpropionate 1,2-dioxygenase: mhpB.
  1-Hydroxymethylnaphthalene => 1-Naphthaldehyde. 1-Hydroxymethylnaphthalene + NAD+ <=> 1-Naphthaldehyde + NADH + H+ (R06917, EC 1.1.1.1). Catalysed by S-(hydroxymethyl)glutathione dehydrogenase / alcohol dehydrogenase: MANY_24020, MANY_32070; acetaldehyde dehydrogenase / alcohol dehydrogenase: MANY_44700; alcohol dehydrogenase, propanol-preferring: adhA_1 (MANY_15000), adhP (MANY_26050), adhA_2 (MANY_50620).
  (2-Naphthyl)methanol => 2-Naphthaldehyde. (2-Naphthyl)methanol + NAD+ <=> 2-Naphthaldehyde + NADH + H+ (R06927, EC 1.1.1.1). Catalysed by S-(hydroxymethyl)glutathione dehydrogenase / alcohol dehydrogenase: MANY_24020, MANY_32070; acetaldehyde dehydrogenase / alcohol dehydrogenase: MANY_44700; alcohol dehydrogenase, propanol-preferring: adhA_1, adhP, adhA_2.

Name of this pathway: Degradation of aromatic compounds - Mycolicibacterium anyangense
KEGG pathway many01220
Class: Pathway map

[Modules complete in this genome]
  Trans-cinnamate degradation, trans-cinnamate => acetyl-CoA (M00545)
